Fructose and mannose metabolism in an organism or community that the file does not name
Subsystem of 1496.5982.PATRIC.KEGGprot.bhi (csbl/cdifficile_diet_interactions), a genome-scale metabolic model of an organism or community that the file does not name. It holds 19 reactions and 72 genes.
The model file names no subsystems; reactions are grouped by the subsystem or pathway that their identifiers have in BiGG, VMH, KEGG or MetaCyc, so a group may be only a fragment of its pathway.
The model names genes by KEGG entries, such as pdc:CDIF630_00884. These are probably homologs, not this organism's own genes.

1. Protein-N(pai)-phosphohistidine:sugar N(pai)-phosphotransferase (rxn06983_c), EC 2.7.1.69
   Sorbitol + Protein N-pros-phosphohistidine <=> D-mannitol-1-phosphate + Protein histidine  (cytosol)
   Genes: pdc:CDIF630_00884 or cdf:CD630_24180 or cdf:CD630_07640 or pdc:CDIF630_00883 or cdf:CD630_24170 or cdf:CD630_24140 or cdc:CD196_0714

2. D-Mannitol-1-Phosphate:Nad+ 5-Oxidoreductase (rxn15354_c), EC 1.1.1.140
   NAD + D-mannitol-1-phosphate <=> NADH + H+ + 6-O-phosphonato-beta-D-fructofuranose  (cytosol)
   Genes: cdf:CD630_23310

3. D-mannose-6-phosphate aldose-ketose-isomerase (rxn32684_c), EC 5.3.1.8
   D-mannose-6-phosphate <=> 6-O-phosphonato-beta-D-fructofuranose  (cytosol)
   Genes: pyn:PNA2_1456 or cdf:CD630_24910

4. Diphosphate:Beta-D-Fructose-6-Phosphate 1-Phosphotransferase (rxn15298_c), EC 2.7.1.90
   PPi + 6-O-phosphonato-beta-D-fructofuranose <=> Phosphate + H+ + 1,6-di-O-phosphonato-beta-D-fructofuranose  (cytosol)
   Genes: cdf:CD630_31100

5. ATP:D-fructose 6-phosphotransferase (rxn32658_c), EC 2.7.1.1, 2.7.1.4
   ATP + D-Fructose <=> ADP + H+ + 6-O-phosphonato-beta-D-fructofuranose  (cytosol)
   Genes: cdc:CD196_1726

6. D-sorbitol-6-phosphate:NAD 2-oxidoreductase (rxn15656_c), EC 1.1.1.140
   NAD + D-mannitol-1-phosphate <=> NADH + H+ + D-fructose-6-phosphate  (cytosol)
   Genes: cdc:CD196_0715

7. Protein-N(pai)-phosphohistidine:sugar N(pai)-phosphotransferase (rxn06224_c), EC 2.7.1.69
   D-Mannitol + Protein N-pros-phosphohistidine <=> 1-O-phosphonato-D-mannitol + Protein histidine  (cytosol)
   Genes: cdf:CD630_23320 or cdc:CD196_2177 or esx:ESOMN_v1c03080 or dat:HRM2_08670

8. Protein-N(pai)-phosphohistidine:sugar N(pai)-phosphotransferase (rxn06348_c), EC 2.7.1.69
   D-Fructose + Protein N-pros-phosphohistidine <=> D-fructose-1-phosphate + Protein histidine  (cytosol)
   Genes: cdc:CD196_2867 or puf:UFO1_3332 or cdc:CD196_2334 or cdf:CD630_25660 or cdf:CD630_25670 or cdf:CD630_30140 or cdc:CD196_0220 or pdc:CDIF630_03417 or hli:HLI_15845 or tit:Thit_2024 or cdf:CD630_31340 or cdf:CD630_25680 or cdc:CD196_2124 or gwc:GWCH70_3394 or tep:TepRe1_2251 or cdf:CD630_30150 or pdc:CDIF630_03298 or roc:HF520_02025

9. D-Fructose 1-phosphate D-glyceraldehyde-3-phosphate-lyase (rxn38459_c), EC 4.1.2.13
   D-fructose-1-phosphate <=> D-Glyceraldehyde + Glycerone-phosphate  (cytosol)
   Genes: cdc:CD196_0388 or cdc:CD196_2932

10. L-Fuculose-1-Phosphate Lactaldehyde-Lyase (rxn31851_c), EC 4.1.2.17
   L-Fuculose1-phosphate <=> L-Lactaldehyde + Glycerone-phosphate  (cytosol)
   Genes: cdf:CD630_00450 or cdf:CD630_22770

11. Fructose-1-Phosphate Kinase (rxn30019_c), EC 2.7.1.56
   ATP + D-fructose-1-phosphate <=> ADP + H+ + D-fructose-1,6-bisphosphate  (cytosol)
   Genes: cdc:CD196_2125

12. Protein-N(pai)-phosphohistidine:sugar N(pai)-phosphotransferase (rxn15351_c), EC 2.7.1.69
   beta-D-Mannose + Protein N-pros-phosphohistidine <=> D-mannose-6-phosphate + Protein histidine  (cytosol)
   Genes: abae:CL176_08740 or tep:TepRe1_1697 or cdf:CD630_04910 or bcl:ABC4073 or cdf:CD630_32770 or cdf:CD630_02840 or cdf:CD630_32780 or cdc:CD196_0955 or pdc:CDIF630_03351 or cdf:CD630_30700 or lcs:LCBD_0389 or cdf:CD630_04930 or lca:LSEI_2776 or lzh:D1B17_12095 or cdc:CD196_0451 or tto:Thethe_01739 or cdf:CD630_30670 or cdf:CD630_30690 or bcoa:BF29_3047

13. D-Mannose 6-phosphate 1,6-phosphomutase (rxn32754_c), EC 5.4.2.8
   D-Mannose1-phosphate <=> D-mannose-6-phosphate  (cytosol)
   Genes: lmf:LMOf2365_1901

14. Protein-N(pai)-phosphohistidine:sugar N(pai)-phosphotransferase (rxn06578_c), EC 2.7.1.69
   L-Sorbose + Protein N-pros-phosphohistidine <=> L-Sorbose 1P + Protein histidine  (cytosol)
   Genes: cdy:F3K33_23370

15. alpha-D-Glucose aldose-ketose-isomerase (rxn32387_c), EC 5.3.1.5
   ALPHA-D-GLUCOSE <=> D-Fructose  (cytosol)
   Genes: cdf:CD630_30640

16. D-Glucitol:NAD+ 2-oxidoreductase (rxn00634_c), EC 1.1.1.124, 1.1.1.138, 1.1.1.14
   NAD + Sorbitol <=> NADH + H+ + D-Fructose  (cytosol)
   Genes: cdc:CD196_2134 or cdf:CD630_23240 or cdf:CD630_04900 or cdf:CD630_23230

17. D-Allose-6-Phosphate Aldose-Ketose-Isomerase (rxn08113_c), EC 5.3.1.-
   D-Allose 6-phosphate <=> Allulose 6-phosphate  (cytosol)
   Genes: cdf:CD630_23200 or cdf:CD630_34800 or hor:Hore_17930

18. Mannose-1-Phosphate Guanylyltransferase (rxn33633_c), EC 2.7.7.13
   GTP + D-Mannose1-phosphate => PPi + GDP-mannose  (cytosol)
   Genes: pyn:PNA2_1456 or cdf:CD630_27790 or ful:C4N20_04100

19. L-fucose:NAD+ 1-oxidoreductase (rxn14044_c), EC 1.1.1.122
   L-Fucose + NAD <=> L-Fucono-1,5-lactone + NADH + H+  (cytosol)
   Genes: rxy:Rxyl_3006

Genes: pdc:CDIF630_00884, cdf:CD630_24180, cdf:CD630_07640, pdc:CDIF630_00883, cdf:CD630_24170, cdf:CD630_24140, cdc:CD196_0714, cdf:CD630_23320, cdc:CD196_2177, esx:ESOMN_v1c03080, dat:HRM2_08670, cdc:CD196_0388, cdc:CD196_2932, cdc:CD196_2867, puf:UFO1_3332, cdc:CD196_2334, cdf:CD630_25660, cdf:CD630_25670, cdf:CD630_30140, cdc:CD196_0220, pdc:CDIF630_03417, hli:HLI_15845, tit:Thit_2024, cdf:CD630_31340, cdf:CD630_25680, cdc:CD196_2124, gwc:GWCH70_3394, tep:TepRe1_2251, cdf:CD630_30150, pdc:CDIF630_03298, roc:HF520_02025, abae:CL176_08740, tep:TepRe1_1697, cdf:CD630_04910, bcl:ABC4073, cdf:CD630_32770, cdf:CD630_02840, cdf:CD630_32780, cdc:CD196_0955, pdc:CDIF630_03351, cdf:CD630_30700, lcs:LCBD_0389, cdf:CD630_04930, lca:LSEI_2776, lzh:D1B17_12095, cdc:CD196_0451, tto:Thethe_01739, cdf:CD630_30670, cdf:CD630_30690, bcoa:BF29_3047, cdf:CD630_30640, cdc:CD196_2134, cdf:CD630_23240, cdf:CD630_04900, cdf:CD630_23230, cdf:CD630_23310, lmf:LMOf2365_1901, cdf:CD630_23200, cdf:CD630_34800, hor:Hore_17930, pyn:PNA2_1456, cdf:CD630_27790, ful:C4N20_04100, cdf:CD630_24910, cdy:F3K33_23370, cdc:CD196_0715, cdf:CD630_00450, cdf:CD630_22770, rxy:Rxyl_3006, cdf:CD630_31100, cdc:CD196_2125, cdc:CD196_1726